Biosynthesis of cofactors - Malurus melanocephalus (red-backed fairy wren)
KEGG pathway mmea01240
Organism: Malurus melanocephalus (red-backed fairy wren) (Eukaryotes > Animals > Birds > Passeriformes)
Genes are placed on KEGG's reference pathway by orthology. The organism may not use every step.
Class: Pathway map

## Ubiquinone biosynthesis, eukaryotes, 4-hydroxybenzoate + polyprenyl-PP => ubiquinone (module M00128, complete in this genome)
1) 4-Hydroxybenzoate + all-trans-Polyprenyl diphosphate => 4-Hydroxy-3-polyprenylbenzoate. all-trans-Polyprenyl diphosphate + 4-Hydroxybenzoate <=> 4-Hydroxy-3-polyprenylbenzoate + Diphosphate (R05000, EC 2.5.1.39). Catalysed by 4-hydroxybenzoate polyprenyltransferase: COQ2 (130575373).
2) 4-Hydroxy-3-polyprenylbenzoate => 3,4-Dihydroxy-5-polyprenylbenzoate. 4-Hydroxy-3-polyprenylbenzoate + 2 Reduced [2Fe-2S] ferredoxin + Oxygen + 2 H+ <=> 3,4-Dihydroxy-5-polyprenylbenzoate + 2 Oxidized [2Fe-2S] ferredoxin + H2O (R08770, EC 1.14.15.45). Catalysed by 4-hydroxy-3-polyprenylbenzoate 5-hydroxylase / 2-methoxy-6-polyprenylphenol 4-hydroxylase: COQ6 (130575939).
3) 3,4-Dihydroxy-5-polyprenylbenzoate => 3-Methoxy-4-hydroxy-5-polyprenylbenzoate. 3,4-Dihydroxy-5-polyprenylbenzoate + S-Adenosyl-L-methionine <=> 3-Methoxy-4-hydroxy-5-polyprenylbenzoate + S-Adenosyl-L-homocysteine (R08771, EC 2.1.1.114). Catalysed by polyprenyldihydroxybenzoate methyltransferase / 3-demethylubiquinol 3-O-methyltransferase: COQ3 (130572408).
4) 3-Methoxy-4-hydroxy-5-polyprenylbenzoate => 2-Polyprenyl-6-methoxyphenol. 3-Methoxy-4-hydroxy-5-polyprenylbenzoate <=> 2-Polyprenyl-6-methoxyphenol + CO2 (R08772, EC 4.1.1.130). Catalysed by 4-hydroxy-3-methoxy-5-polyprenylbenzoate decarboxylase: COQ4 (130578524).
5) 2-Polyprenyl-6-methoxyphenol => 2-Methoxy-6-all-trans-polyprenyl-1,4-benzoquinol. 2-Polyprenyl-6-methoxyphenol + 2 Reduced [2Fe-2S] ferredoxin + Oxygen + 2 H+ <=> 2-Methoxy-6-all-trans-polyprenyl-1,4-benzoquinol + 2 Oxidized [2Fe-2S] ferredoxin + H2O (R13426, EC 1.14.15.46). Catalysed by 4-hydroxy-3-polyprenylbenzoate 5-hydroxylase / 2-methoxy-6-polyprenylphenol 4-hydroxylase: COQ6.
6) 2-Methoxy-6-all-trans-polyprenyl-1,4-benzoquinol => 5-Methoxy-2-methyl-3-(all-trans-polyprenyl)benzene-1,4-diol. S-Adenosyl-L-methionine + 2-Methoxy-6-all-trans-polyprenyl-1,4-benzoquinol <=> S-Adenosyl-L-homocysteine + 5-Methoxy-2-methyl-3-(all-trans-polyprenyl)benzene-1,4-diol (R09737, EC 2.1.1.201). Catalysed by 2-methoxy-6-polyprenyl-1,4-benzoquinol methylase: COQ5 (130578258).
7) 5-Methoxy-2-methyl-3-(all-trans-polyprenyl)benzene-1,4-diol => 2-Polyprenyl-3-methyl-6-methoxy-1,4-benzoquinone. Reaction R13456. No gene is listed for this step.
8) 2-Polyprenyl-3-methyl-6-methoxy-1,4-benzoquinone => 2-Polyprenyl-3-methyl-5-hydroxy-6-methoxy-1,4-benzoquinone. 2-Polyprenyl-3-methyl-6-methoxy-1,4-benzoquinone + NADH + Oxygen <=> 2-Polyprenyl-3-methyl-5-hydroxy-6-methoxy-1,4-benzoquinone + NAD+ + H2O (R13408, EC 1.14.13.253). Catalysed by 3-demethoxyubiquinone 3-hydroxylase (NADH): COQ7 (130584279).
9) 2-Polyprenyl-3-methyl-5-hydroxy-6-methoxy-1,4-benzoquinone => Ubiquinone. 2-Polyprenyl-3-methyl-5-hydroxy-6-methoxy-1,4-benzoquinone + S-Adenosyl-L-methionine <=> Ubiquinone + S-Adenosyl-L-homocysteine (R08781, EC 2.1.1.64). Catalysed by polyprenyldihydroxybenzoate methyltransferase / 3-demethylubiquinol 3-O-methyltransferase: COQ3.

## Adenine ribonucleotide biosynthesis, IMP => ADP,ATP (module M00049, complete in this genome)
1) IMP => N6-(1,2-Dicarboxyethyl)-AMP. GTP + IMP + L-Aspartate <=> GDP + Orthophosphate + N6-(1,2-Dicarboxyethyl)-AMP (R01135, EC 6.3.4.4). Catalysed by adenylosuccinate synthase: ADSS1 (130573331), ADSS2 (130588809).
2) N6-(1,2-Dicarboxyethyl)-AMP => AMP. N6-(1,2-Dicarboxyethyl)-AMP <=> Fumarate + AMP (R01083, EC 4.3.2.2). Catalysed by adenylosuccinate lyase: ADSL (130587871).
3) AMP => ADP. ATP + AMP <=> 2 ADP (R00127, EC 2.7.4.3). Catalysed by adenylate kinase: AK5 (130572111), AK8 (130576707), AK7 (130576909), AK1 (130578511), AK2 (130584848), AK4 (130585457); adenylate kinase: AK6 (130585191); adenylate/nucleoside-diphosphate kinase: AK9 (130589043). Alternatively: Nucleoside triphosphate + AMP <=> NDP + ADP (R00333, EC 2.7.4.10). Catalysed by nucleoside-triphosphate--adenylate kinase: AK3 (130581817).
4) ADP => ATP. ATP + NDP <=> ADP + Nucleoside triphosphate (R00331, EC 2.7.4.6). Catalysed by nucleoside-diphosphate kinase: NME7 (130572474), 130577181, 130581331, 130581341, NME3 (130582121), 130585777; adenylate/nucleoside-diphosphate kinase: AK9.

## Pyrimidine ribonucleotide biosynthesis, UMP => UDP/UTP,CDP/CTP (module M00052, complete in this genome)
1) UMP <=> UDP. ATP + UMP <=> ADP + UDP (R00158, EC 2.7.4.14). Catalysed by UMP-CMP kinase: CMPK1 (130589257); UMP-CMP kinase 2, mitochondrial: CMPK2 (130576787).
2) UDP <=> UTP. ATP + UDP <=> ADP + UTP (R00156, EC 2.7.4.6). Catalysed by nucleoside-diphosphate kinase: NME7, 130577181, 130581331, 130581341, NME3, 130585777; adenylate/nucleoside-diphosphate kinase: AK9.
3) UTP => CTP. ATP + UTP + Ammonia <=> ADP + Orthophosphate + CTP (R00571, EC 6.3.4.2). Catalysed by CTP synthase: CTPS2 (130578765), 130583907, CTPS1 (130586484). Alternatively: ATP + UTP + L-Glutamine + H2O <=> ADP + Orthophosphate + CTP + L-Glutamate (R00573, EC 6.3.4.2). Catalysed by CTP synthase: CTPS2, 130583907, CTPS1.
4) CTP <=> CDP. ATP + CDP <=> ADP + CTP (R00570, EC 2.7.4.6). Catalysed by nucleoside-diphosphate kinase: NME7, 130577181, 130581331, 130581341, NME3, 130585777; adenylate/nucleoside-diphosphate kinase: AK9.

## C1-unit interconversion, eukaryotes (module M00141, complete in this genome)
1) Tetrahydrofolate => 5,10-Methylenetetrahydrofolate. 5,10-Methylenetetrahydrofolate + Glycine + H2O <=> Tetrahydrofolate + L-Serine (R00945, EC 2.1.2.1). Catalysed by glycine hydroxymethyltransferase: SHMT1 (130582522), SHMT2 (130584153), 130587365.
2) 5,10-Methylenetetrahydrofolate <=> 5,10-Methenyltetrahydrofolate. 5,10-Methylenetetrahydrofolate + NADP+ <=> 5,10-Methenyltetrahydrofolate + NADPH (R01220, EC 1.5.1.5). Catalysed by methylenetetrahydrofolate dehydrogenase (NADP+) / methenyltetrahydrofolate cyclohydrolase / formyltetrahydrofolate synthetase: MTHFD1 (130584044). Alternatively: 5,10-Methylenetetrahydrofolate + NAD+ <=> 5,10-Methenyltetrahydrofolate + NADH (R01218, EC 1.5.1.15). Catalysed by methylenetetrahydrofolate dehydrogenase(NAD+) / 5,10-methenyltetrahydrofolate cyclohydrolase: MTHFD2L (130582865).
3) 5,10-Methenyltetrahydrofolate <=> 10-Formyltetrahydrofolate. 5,10-Methenyltetrahydrofolate + H2O <=> 10-Formyltetrahydrofolate + H+ (R01655, EC 3.5.4.9). Catalysed by methylenetetrahydrofolate dehydrogenase (NADP+) / methenyltetrahydrofolate cyclohydrolase / formyltetrahydrofolate synthetase: MTHFD1; methylenetetrahydrofolate dehydrogenase(NAD+) / 5,10-methenyltetrahydrofolate cyclohydrolase: MTHFD2L.
4) 10-Formyltetrahydrofolate => Tetrahydrofolate. Tetrahydrofolate + Formate + ATP <=> ADP + Orthophosphate + 10-Formyltetrahydrofolate (R00943, EC 6.3.4.3). Catalysed by methylenetetrahydrofolate dehydrogenase (NADP+) / methenyltetrahydrofolate cyclohydrolase / formyltetrahydrofolate synthetase: MTHFD1; monofunctional C1-tetrahydrofolate synthase, mitochondrial: MTHFD1L (130579265).

## Coenzyme A biosynthesis, pantothenate => CoA (module M00120, complete in this genome)
1) Pantothenate => D-4'-Phosphopantothenate. ATP + Pantothenate <=> ADP + D-4'-Phosphopantothenate (R03018, EC 2.7.1.33). Catalysed by type II pantothenate kinase: PANK2 (130575427), PANK1 (130576356), PANK3 (130579322).
2) D-4'-Phosphopantothenate => (R)-4'-Phosphopantothenoyl-L-cysteine. ATP + D-4'-Phosphopantothenate + L-Cysteine <=> AMP + Diphosphate + (R)-4'-Phosphopantothenoyl-L-cysteine (R04230, EC 6.3.2.51). Catalysed by phosphopantothenate---cysteine ligase (ATP): PPCS (130585905).
3) (R)-4'-Phosphopantothenoyl-L-cysteine => Pantetheine 4'-phosphate. (R)-4'-Phosphopantothenoyl-L-cysteine <=> Pantetheine 4'-phosphate + CO2 (R03269, EC 4.1.1.36). Catalysed by phosphopantothenoylcysteine decarboxylase: PPCDC (130575072).
4) Pantetheine 4'-phosphate => Dephospho-CoA. ATP + Pantetheine 4'-phosphate <=> Diphosphate + Dephospho-CoA (R03035, EC 2.7.7.3). Catalysed by phosphopantetheine adenylyltransferase / dephospho-CoA kinase: COASY (130581453).
5) Dephospho-CoA => CoA. ATP + Dephospho-CoA <=> ADP + CoA (R00130, EC 2.7.1.24). Catalysed by phosphopantetheine adenylyltransferase / dephospho-CoA kinase: COASY.

## Molybdenum cofactor biosynthesis, GTP => molybdenum cofactor (module M00880, complete in this genome)
1) GTP => (8S)-3',8-Cyclo-7,8-dihydroguanosine 5'-triphosphate. GTP + S-Adenosyl-L-methionine + Reduced acceptor <=> (8S)-3',8-Cyclo-7,8-dihydroguanosine 5'-triphosphate + 5'-Deoxyadenosine + L-Methionine + Acceptor (R09394, EC 4.1.99.22). Catalysed by GTP 3',8-cyclase / cyclic pyranopterin monophosphate synthase: MOCS1 (130576397).
2) (8S)-3',8-Cyclo-7,8-dihydroguanosine 5'-triphosphate => Precursor Z. (8S)-3',8-Cyclo-7,8-dihydroguanosine 5'-triphosphate + H2O <=> Precursor Z + Diphosphate (R11372, EC 4.6.1.17). Catalysed by GTP 3',8-cyclase / cyclic pyranopterin monophosphate synthase: MOCS1.
3) Precursor Z => Molybdopterin. Precursor Z + 2 Thiocarboxy-[sulfur-carrier protein] <=> Molybdopterin + 2 Sulfur-carrier protein (R09395, EC 2.8.1.12). Catalysed by molybdopterin synthase catalytic subunit: 130585881.
4) Molybdopterin => Adenylated molybdopterin. ATP + Molybdopterin <=> Diphosphate + Adenylated molybdopterin (R09726, EC 2.7.7.75). Catalysed by gephyrin: GPHN (130583049).
5) Adenylated molybdopterin => Molybdoenzyme molybdenum cofactor. Adenylated molybdopterin + Molybdate <=> Molybdoenzyme molybdenum cofactor + AMP + H2O (R09735, EC 2.10.1.1). Catalysed by gephyrin: GPHN.

## Lipoic acid biosynthesis, animals and bacteria, octanoyl-ACP => dihydrolipoyl-H => dihydrolipoyl-E2 (module M00883, complete in this genome)
1) Octanoyl-[acp] => [Glycine cleavage system H]-N6-octanoyl-L-lysine. Octanoyl-[acp] + Glycine cleavage system H <=> [Glycine cleavage system H]-N6-octanoyl-L-lysine + Acyl-carrier protein (R12428, EC 2.3.1.181). Catalysed by lipoyl(octanoyl) transferase 2: LIPT2 (130586830).
2) [Glycine cleavage system H]-N6-octanoyl-L-lysine => Dihydrolipoylprotein. [Glycine cleavage system H]-N6-octanoyl-L-lysine + [Fe-S] cluster scaffold protein carrying a [4Fe-4S]2+ cluster + 2 S-Adenosyl-L-methionine + 2 Reduced [2Fe-2S] ferredoxin + 8 H+ <=> Dihydrolipoylprotein + [Fe-S] cluster scaffold protein + 2 Hydrogen sulfide + 4 Fe2+ + 2 L-Methionine + 2 5'-Deoxyadenosine + 2 Oxidized [2Fe-2S] ferredoxin (R12424, EC 2.8.1.8). Catalysed by lipoyl synthase: LIAS (130576846).
3) Dihydrolipoylprotein => Enzyme N6-(dihydrolipoyl)lysine. Dihydrolipoylprotein + Lipoyl-carrier protein E2 <=> Glycine cleavage system H + Enzyme N6-(dihydrolipoyl)lysine (R12432, EC 2.3.1.204). Catalysed by lipoyltransferase 1: LIPT1 (130582657).

## Glutathione biosynthesis, glutamate => glutathione (module M00118, complete in this genome)
1) L-Glutamate => gamma-L-Glutamyl-L-cysteine. ATP + L-Glutamate + L-Cysteine <=> ADP + Orthophosphate + gamma-L-Glutamyl-L-cysteine (R00894, EC 6.3.2.2). Catalysed by glutamate---cysteine ligase catalytic subunit: GCLC (130577090); glutamate---cysteine ligase regulatory subunit: GCLM (130577964).
2) gamma-L-Glutamyl-L-cysteine => Glutathione. ATP + gamma-L-Glutamyl-L-cysteine + Glycine <=> ADP + Orthophosphate + Glutathione (R00497, EC 6.3.2.3). Catalysed by glutathione synthase: GSS (130585154).

## Heme biosynthesis, plants and bacteria, glutamate => heme (module M00121, partly present)
1) L-Glutamate => L-Glutamyl-tRNA(Glu). tRNA(Glu) + L-Glutamate + ATP <=> L-Glutamyl-tRNA(Glu) + Diphosphate + AMP (R05578, EC 6.1.1.17). Catalysed by glutamyl-tRNA synthetase: EARS2 (130576478); bifunctional glutamyl/prolyl-tRNA synthetase: EPRS1 (130585812).
2) L-Glutamyl-tRNA(Glu) => (S)-4-Amino-5-oxopentanoate. Reaction R04109. No gene is listed for this step.
3) (S)-4-Amino-5-oxopentanoate => 5-Aminolevulinate. Reaction R02272. No gene is listed for this step.
4) 5-Aminolevulinate => Porphobilinogen. 2 5-Aminolevulinate <=> Porphobilinogen + 2 H2O (R00036, EC 4.2.1.24). Catalysed by porphobilinogen synthase: ALAD (130584748).
5) Porphobilinogen => Hydroxymethylbilane. 4 Porphobilinogen + H2O <=> Hydroxymethylbilane + 4 Ammonia (R00084, EC 2.5.1.61). Catalysed by hydroxymethylbilane synthase: HMBS (130581093).
6) Hydroxymethylbilane => Uroporphyrinogen III. Hydroxymethylbilane <=> Uroporphyrinogen III + H2O (R03165, EC 4.2.1.75). Catalysed by uroporphyrinogen-III synthase: UROS (130580741).
7) Uroporphyrinogen III => Coproporphyrinogen III. Uroporphyrinogen III <=> Coproporphyrinogen III + 4 CO2 (R03197, EC 4.1.1.37). Catalysed by uroporphyrinogen decarboxylase: UROD (130589301).
8) Coproporphyrinogen III => Protoporphyrinogen IX. Coproporphyrinogen III + Oxygen <=> Protoporphyrinogen IX + 2 CO2 + 2 H2O (R03220, EC 1.3.3.3). Catalysed by coproporphyrinogen III oxidase: CPOX (130572459).
9) Protoporphyrinogen IX => Protoporphyrin. Reaction R03222 or R09489 or R12605. No gene is listed for this step.
10) Protoporphyrin => Heme. Protoporphyrin + Fe2+ <=> Heme + 2 H+ (R00310, EC 4.98.1.1). Catalysed by protoporphyrin/coproporphyrin ferrochelatase: FECH (130583864).

## NAD biosynthesis, tryptophan => quinolinate => NAD (module M00912, partly present)
1) L-Tryptophan => L-Formylkynurenine. L-Tryptophan + Oxygen <=> L-Formylkynurenine (R00678, EC 1.13.11.11, 1.13.11.52). Catalysed by tryptophan 2,3-dioxygenase: TDO2 (130579205); indoleamine 2,3-dioxygenase: IDO2 (130586945).
2) L-Formylkynurenine => L-Kynurenine. L-Formylkynurenine + H2O <=> Formate + L-Kynurenine (R01959, EC 3.5.1.9). Catalysed by arylformamidase: AFMID (130582024).
3) L-Kynurenine => 3-Hydroxy-L-kynurenine. L-Kynurenine + Oxygen + NADPH + H+ <=> 3-Hydroxy-L-kynurenine + NADP+ + H2O (R01960, EC 1.14.13.9). Catalysed by kynurenine 3-monooxygenase: KMO (130588863).
4) 3-Hydroxy-L-kynurenine => 3-Hydroxyanthranilate. 3-Hydroxy-L-kynurenine + H2O <=> 3-Hydroxyanthranilate + L-Alanine (R02668, EC 3.7.1.3). Catalysed by kynureninase: KYNU (130577108).
5) 3-Hydroxyanthranilate => 2-Amino-3-carboxymuconate semialdehyde. 3-Hydroxyanthranilate + Oxygen <=> 2-Amino-3-carboxymuconate semialdehyde (R02665, EC 1.13.11.6). Catalysed by 3-hydroxyanthranilate 3,4-dioxygenase: HAAO (130574441).
6) 2-Amino-3-carboxymuconate semialdehyde => Quinolinate. Quinolinate + H2O <=> 2-Amino-3-carboxymuconate semialdehyde (R04293). Non-enzymatic.
7) Quinolinate => Nicotinate D-ribonucleotide. Reaction R03348. No gene is listed for this step.
8) Nicotinate D-ribonucleotide => Deamino-NAD+. ATP + Nicotinate D-ribonucleotide <=> Diphosphate + Deamino-NAD+ (R03005, EC 2.7.7.1, 2.7.7.18). Catalysed by nicotinamide mononucleotide adenylyltransferase: NMNAT1 (130579288), NMNAT3 (130580150), NMNAT2 (130581554).
9) Deamino-NAD+ => NAD+. ATP + Deamino-NAD+ + L-Glutamine + H2O <=> AMP + Diphosphate + NAD+ + L-Glutamate (R00257, EC 6.3.5.1). Catalysed by NAD+ synthase (glutamine-hydrolysing): NADSYN1 (130585862).

## Ascorbate biosynthesis, animals, glucose-1P => ascorbate (module M00129, partly present)
1) D-Glucose 1-phosphate => UDP-glucose. UTP + D-Glucose 1-phosphate <=> Diphosphate + UDP-glucose (R00289, EC 2.7.7.9). Catalysed by UTP--glucose-1-phosphate uridylyltransferase: UGP2 (130582092).
2) UDP-glucose => UDP-glucuronate. UDP-glucose + H2O + 2 NAD+ <=> UDP-glucuronate + 2 NADH + 2 H+ (R00286, EC 1.1.1.22). Catalysed by UDPglucose 6-dehydrogenase: UGDH (130576844).
3) UDP-glucuronate => beta-D-Glucuronoside. UDP-glucuronate + ROH <=> UDP + beta-D-Glucuronoside (R01383, EC 2.4.1.17). Catalysed by glucuronosyltransferase: 130576250, 130580884, 130580887, 130580889.
4) beta-D-Glucuronoside => D-Glucuronate. H2O + beta-D-Glucuronoside <=> D-Glucuronate + Alcohol (R01478, EC 3.2.1.31). Catalysed by beta-glucuronidase: GUSB (130585161).
5) D-Glucuronate => L-Gulonate. L-Gulonate + NADP+ <=> D-Glucuronate + NADPH + H+ (R01481, EC 1.1.1.2). Catalysed by alcohol dehydrogenase (NADP+): AKR1A1 (130589287).
6) L-Gulonate => L-Gulono-1,4-lactone. L-Gulono-1,4-lactone + H2O <=> L-Gulonate (R02933, EC 3.1.1.17). Catalysed by gluconolactonase: 130574733, 130574734.
7) L-Gulono-1,4-lactone => Ascorbate. Reaction R03184 then R00647 or R10053. No gene is listed for this step.

## Lipoic acid biosynthesis, plants and bacteria, octanoyl-ACP => dihydrolipoyl-E2/H (module M00881, partly present)
1) Octanoyl-[acp] => [Lipoyl-carrier protein E2]-N6-octanoyl-L-lysine. Octanoyl-[acp] + Lipoyl-carrier protein E2 <=> [Lipoyl-carrier protein E2]-N6-octanoyl-L-lysine + Acyl-carrier protein (R12427, EC 2.3.1.181). Catalysed by lipoyltransferase 1: LIPT1.
2) [Lipoyl-carrier protein E2]-N6-octanoyl-L-lysine => Enzyme N6-(dihydrolipoyl)lysine. [Lipoyl-carrier protein E2]-N6-octanoyl-L-lysine + [Fe-S] cluster scaffold protein carrying a [4Fe-4S]2+ cluster + 2 S-Adenosyl-L-methionine + 2 Reduced [2Fe-2S] ferredoxin + 8 H+ <=> Enzyme N6-(dihydrolipoyl)lysine + [Fe-S] cluster scaffold protein + 2 Hydrogen sulfide + 4 Fe2+ + 2 L-Methionine + 2 5'-Deoxyadenosine + 2 Oxidized [2Fe-2S] ferredoxin (R12423, EC 2.8.1.8). Catalysed by lipoyl synthase: LIAS.
3) From the substrate of step 1: Octanoyl-[acp] => [Glycine cleavage system H]-N6-octanoyl-L-lysine. Reaction R12428 (LIPT2), as in step 1 of module M00883.
4) [Glycine cleavage system H]-N6-octanoyl-L-lysine => Dihydrolipoylprotein. Reaction R12424 (LIAS), as in step 2 of module M00883.

## Further reactions
- Malonyl-[acp] methyl ester => 3-Ketoglutaryl-[acp] methyl ester. Malonyl-[acp] methyl ester + Malonyl-[acyl-carrier protein] <=> 3-Ketoglutaryl-[acp] methyl ester + CO2 + Acyl-carrier protein (R10115, EC 2.3.1.179). Catalysed by 3-oxoacyl-[acyl-carrier-protein] synthase II: OXSM (130579130).
- Glutaryl-[acp] methyl ester => 3-Ketopimeloyl-[acp] methyl ester. Glutaryl-[acp] methyl ester + Malonyl-[acyl-carrier protein] <=> 3-Ketopimeloyl-[acp] methyl ester + CO2 + Acyl-carrier protein (R10119, EC 2.3.1.179). Catalysed by 3-oxoacyl-[acyl-carrier-protein] synthase II: OXSM.
- Riboflavin => FMN. ATP + Riboflavin <=> ADP + FMN (R00549, EC 2.7.1.26). Catalysed by riboflavin kinase: RFK (130573241).
- FMN => FAD. ATP + FMN <=> Diphosphate + FAD (R00161, EC 2.7.7.2). Catalysed by FAD synthetase: FLAD1 (130583219).
- 5-Methoxy-2-methyl-3-(all-trans-polyprenyl)benzene-1,4-diol => 3-Demethylubiquinol. 5-Methoxy-2-methyl-3-(all-trans-polyprenyl)benzene-1,4-diol + Reduced acceptor + Oxygen <=> 3-Demethylubiquinol + Acceptor + H2O (R12067, EC 1.14.99.60). Catalysed by 3-demethoxyubiquinol 3-hydroxylase: COQ7.
- Cob(II)yrinate a,c diamide => Adenosyl cobyrinate a,c diamide. 2 ATP + 2 Cob(II)yrinate a,c diamide + [Reduced NADPH---hemoprotein reductase] <=> 2 Triphosphate + 2 Adenosyl cobyrinate a,c diamide + [Oxidized NADPH---hemoprotein reductase] (R12184, EC 2.5.1.17). Catalysed by cob(I)alamin adenosyltransferase: MMAB (130580514).
- Coproporphyrin III => Fe-coproporphyrin III. Fe-coproporphyrin III + 2 H+ <=> Coproporphyrin III + Fe2+ (R11329, EC 4.99.1.9). Catalysed by protoporphyrin/coproporphyrin ferrochelatase: FECH.
- D-Fructose 6-phosphate => D-Mannose 6-phosphate. D-Mannose 6-phosphate <=> D-Fructose 6-phosphate (R00772, EC 5.3.1.8). Catalysed by mannose-6-phosphate isomerase: MPI (130575076).
- D-Mannose 6-phosphate <=> D-Mannose 1-phosphate (R01818, EC 5.4.2.8). Catalysed by phosphomannomutase: PMM2 (130582166), PMM1 (130588180).
- D-Mannose 1-phosphate => GDP-mannose. GTP + D-Mannose 1-phosphate <=> Diphosphate + GDP-mannose (R00885, EC 2.7.7.13). Catalysed by mannose-1-phosphate guanylyltransferase: GMPPA (130574404), GMPPB (130574698).
- Glycine => 5-Aminolevulinate. Succinyl-CoA + Glycine <=> 5-Aminolevulinate + CoA + CO2 (R00830, EC 2.3.1.37). Catalysed by 5-aminolevulinate synthase: ALAS1 (130578592).
- Dihydropteroate => Dihydrofolate. ATP + Dihydropteroate + L-Glutamate <=> ADP + Orthophosphate + Dihydrofolate (R02237, EC 6.3.2.17). Catalysed by folylpolyglutamate synthase: FPGS (130578494).
- Dihydrofolate <=> Tetrahydrofolate. Tetrahydrofolate + NAD+ <=> Dihydrofolate + NADH + H+ (R00936, EC 1.5.1.3). Catalysed by dihydrofolate reductase: DHFR (130585186).
- Dihydrofolate <=> Tetrahydrofolate. Tetrahydrofolate + NADP+ <=> Dihydrofolate + NADPH + H+ (R00939, EC 1.5.1.3). Catalysed by dihydrofolate reductase: DHFR.
- 2-Oxo-3-hydroxy-4-phosphobutanoate <=> O-Phospho-4-hydroxy-L-threonine. O-Phospho-4-hydroxy-L-threonine + 2-Oxoglutarate <=> 2-Oxo-3-hydroxy-4-phosphobutanoate + L-Glutamate (R05085, EC 2.6.1.52). Catalysed by phosphoserine aminotransferase: PSAT1 (130573248).
- Thiamin monophosphate => Thiamine. Thiamin monophosphate + H2O <=> Thiamine + Orthophosphate (R02135, EC 3.1.3.1). Catalysed by alkaline phosphatase: 130574142, 130574167, ALPL (130581847).
- Thiamine => Thiamin diphosphate. ATP + Thiamine <=> AMP + Thiamin diphosphate (R00619, EC 2.7.6.2). Catalysed by thiamine pyrophosphokinase: TPK1 (130573111).
- (S)-Dihydroorotate => Orotate. (S)-Dihydroorotate + Quinone <=> Orotate + Hydroquinone (R01868, EC 1.3.5.2). Catalysed by dihydroorotate dehydrogenase: DHODH (130583610).
- Orotate + 5-Phospho-alpha-D-ribose 1-diphosphate => Orotidine 5'-phosphate. Orotidine 5'-phosphate + Diphosphate <=> Orotate + 5-Phospho-alpha-D-ribose 1-diphosphate (R01870, EC 2.4.2.10). Catalysed by uridine monophosphate synthetase: UMPS (130574997).
- Orotidine 5'-phosphate => UMP. Orotidine 5'-phosphate <=> UMP + CO2 (R00965, EC 4.1.1.23). Catalysed by uridine monophosphate synthetase: UMPS.
- L-Valine <=> 3-Methyl-2-oxobutanoic acid. L-Valine + 2-Oxoglutarate <=> 3-Methyl-2-oxobutanoic acid + L-Glutamate (R01214, EC 2.6.1.42). Catalysed by branched-chain amino acid aminotransferase: BCAT1 (130575560).
- 3-Aminopropanal => beta-Alanine. 3-Aminopropanal + NAD+ + H2O <=> beta-Alanine + NADH + H+ (R00904, EC 1.2.1.3). Catalysed by aldehyde dehydrogenase (NAD+): ALDH3A2 (130576933), ALDH2 (130580492), ALDH16A1 (130586916).
- 7,8-Dihydroneopterin 3'-triphosphate => 7,8-Dihydroneopterin. 7,8-Dihydroneopterin 3'-triphosphate + 3 H2O <=> 7,8-Dihydroneopterin + 3 Orthophosphate (R04620, EC 3.1.3.1). Catalysed by alkaline phosphatase: 130574142, 130574167, ALPL.
- Vitamin K1 epoxide => Phylloquinone. Phylloquinone + Oxidized dithiothreitol + H2O <=> Vitamin K1 epoxide + Dithiothreitol (R03511, EC 1.17.4.4). Catalysed by vitamin-K-epoxide reductase (warfarin-sensitive): VKORC1L1 (130586015), 130586976.
- Heme => Heme O. Heme + H2O + trans,trans-Farnesyl diphosphate <=> Heme O + Diphosphate (R07411, EC 2.5.1.141). Catalysed by heme o synthase: 130581014.
- Heme O => Heme A. Heme O + H2O + 2 Acceptor <=> Heme A + 2 Reduced acceptor (R07412, EC 1.17.99.9). Catalysed by heme a synthase: COX15 (130582208).
- GTP => 7,8-Dihydroneopterin 3'-triphosphate. GTP + H2O <=> 7,8-Dihydroneopterin 3'-triphosphate + Formate (R00424, EC 3.5.4.16). Catalysed by GTP cyclohydrolase IA: GCH1 (130584960).
- 7,8-Dihydroneopterin 3'-triphosphate => 6-Pyruvoyltetrahydropterin. 7,8-Dihydroneopterin 3'-triphosphate <=> 6-Pyruvoyltetrahydropterin + Triphosphate (R04286, EC 4.2.3.12). Catalysed by 6-pyruvoyltetrahydropterin/6-carboxytetrahydropterin synthase: PTS (130585570).
- 6-Pyruvoyltetrahydropterin => Tetrahydrobiopterin. Tetrahydrobiopterin + 2 NADP+ <=> 6-Pyruvoyltetrahydropterin + 2 NADPH + 2 H+ (R08208, EC 1.1.1.153). Catalysed by sepiapterin reductase: SPR (130588047).
- 2,3-Epoxymenaquinone => Menaquinone. 2,3-Epoxymenaquinone + Dithiothreitol <=> Menaquinone + Oxidized dithiothreitol + H2O (R09992, EC 1.17.4.4). Catalysed by vitamin-K-epoxide reductase (warfarin-sensitive): VKORC1L1, 130586976.
- NAD+ => NADP+. ATP + NAD+ <=> ADP + NADP+ (R00104, EC 2.7.1.23). Catalysed by NAD+ kinase: NADK2 (130572770), NADK (130585829).
- Dihydrofolate <=> Folate. Dihydrofolate + NAD+ <=> Folate + NADH + H+ (R02235, EC 1.5.1.3). Catalysed by dihydrofolate reductase: DHFR.
- Folate => Tetrahydrofolate. Tetrahydrofolate + 2 NAD+ <=> Folate + 2 NADH + 2 H+ (R00937, EC 1.5.1.3). Catalysed by dihydrofolate reductase: DHFR.
- Tetrahydrofolate <=> THF-L-glutamate. ATP + Tetrahydrofolate + L-Glutamate <=> ADP + Orthophosphate + THF-L-glutamate (R00942, EC 6.3.2.17). Catalysed by folylpolyglutamate synthase: FPGS.
- Folate => Tetrahydrofolate. Tetrahydrofolate + 2 NADP+ <=> Folate + 2 NADPH + 2 H+ (R00940, EC 1.5.1.3). Catalysed by dihydrofolate reductase: DHFR.
- Dihydrofolate <=> Folate. Dihydrofolate + NADP+ <=> Folate + NADPH + H+ (R02236, EC 1.5.1.3). Catalysed by dihydrofolate reductase: DHFR.
- Enzyme N6-(dihydrolipoyl)lysine <=> Enzyme N6-(lipoyl)lysine. Enzyme N6-(dihydrolipoyl)lysine + NAD+ <=> Enzyme N6-(lipoyl)lysine + NADH + H+ (R07618, EC 1.8.1.4). Catalysed by dihydrolipoyl dehydrogenase: 130575847.
- beta-Carotene => Retinal. beta-Carotene + Oxygen <=> 2 Retinal (R00032, EC 1.13.11.63). Catalysed by beta-carotene 15,15'-dioxygenase: BCO1 (130577282).
- Pyridoxal <=> Pyridoxal phosphate. Pyridoxal phosphate + H2O <=> Pyridoxal + Orthophosphate (R00173, EC 3.1.3.74). Catalysed by pyridoxal phosphatase: PDXP (130585856); pyridoxal phosphate phosphatase PHOSPHO2: PHOSPHO2 (130576790).
- Pyridoxal <=> Pyridoxal phosphate. ATP + Pyridoxal <=> ADP + Pyridoxal phosphate (R00174, EC 2.7.1.35). Catalysed by pyridoxine kinase: PDXK (130581030).
- L-Methionine => S-Adenosyl-L-methionine. Orthophosphate + Diphosphate + S-Adenosyl-L-methionine <=> ATP + L-Methionine + H2O (R00177, EC 2.5.1.6). Catalysed by S-adenosylmethionine synthetase: MAT1A (130573064), 130577728, MAT2B (130579415), 130586981.
- Nicotinate => Nicotinate D-ribonucleotide. Nicotinate D-ribonucleotide + Diphosphate + ADP + Orthophosphate <=> Nicotinate + 5-Phospho-alpha-D-ribose 1-diphosphate + ATP + H2O + H+ (R01724, EC 6.3.4.21). Catalysed by nicotinate phosphoribosyltransferase: NAPRT (130584370).
- Cob(I)alamin => Cobamide coenzyme. ATP + Cob(I)alamin <=> Triphosphate + Cobamide coenzyme (R01492, EC 2.5.1.17). Catalysed by cob(I)alamin adenosyltransferase: MMAB.
- Pyridoxine <=> Pyridoxine phosphate. ATP + Pyridoxine <=> ADP + Pyridoxine phosphate (R01909, EC 2.7.1.35). Catalysed by pyridoxine kinase: PDXK.
- Pyridoxine <=> Pyridoxine phosphate. Pyridoxine + Orthophosphate <=> Pyridoxine phosphate + H2O (R01911, EC 3.1.3.74). Catalysed by pyridoxal phosphatase: PDXP; pyridoxal phosphate phosphatase PHOSPHO2: PHOSPHO2.
- Retinol <=> Retinal. Retinol + NAD+ <=> Retinal + NADH + H+ (R02124, EC 1.1.1.105). Catalysed by all-trans-retinol dehydrogenase (NAD+): 130573842, 130573844, 130579987.
- 3-(4-Hydroxyphenyl)pyruvate => Homogentisate. 3-(4-Hydroxyphenyl)pyruvate + Oxygen <=> Homogentisate + CO2 (R02521, EC 1.13.11.27). Catalysed by 4-hydroxyphenylpyruvate dioxygenase: HPD (130580325).
- L-Cysteine => [Enzyme]-S-sulfanylcysteine. [Enzyme]-cysteine + L-Cysteine <=> [Enzyme]-S-sulfanylcysteine + L-Alanine (R07460, EC 2.8.1.7). Catalysed by cysteine desulfurase: NFS1 (130585385).
- Retinol <=> Retinal. Retinol + NADP+ <=> Retinal + NADPH + H+ (R08379, EC 1.1.1.300). Catalysed by short-chain dehydrogenase/reductase 3: DHRS3 (130583467); retinol dehydrogenase 12: 130574279.
- 7,8-Dihydrobiopterin => Tetrahydrobiopterin. Tetrahydrobiopterin + NADP+ <=> 7,8-Dihydrobiopterin + NADPH + H+ (R11765, EC 1.5.1.3). Catalysed by dihydrofolate reductase: DHFR.
- THF-polyglutamate <=> THF-polyglutamate. ATP + THF-polyglutamate(n) + L-Glutamate <=> ADP + Orthophosphate + THF-polyglutamate(n+1) (R04241, EC 6.3.2.17). Catalysed by folylpolyglutamate synthase: FPGS.
- THF-polyglutamate => Tetrahydrofolate. THF-polyglutamate + (n-1) H2O <=> Tetrahydrofolate + (n-1) L-Glutamate (R04242, EC 3.4.19.9). Catalysed by gamma-glutamyl hydrolase: GGH (130579940).

## Modules complete in this genome
- Ubiquinone biosynthesis, eukaryotes, 4-hydroxybenzoate + polyprenyl-PP => ubiquinone (M00128)
- Adenine ribonucleotide biosynthesis, IMP => ADP,ATP (M00049)
- Pyrimidine ribonucleotide biosynthesis, UMP => UDP/UTP,CDP/CTP (M00052)
- C1-unit interconversion, eukaryotes (M00141)
- Glutathione biosynthesis, glutamate => glutathione (M00118)
- Coenzyme A biosynthesis, pantothenate => CoA (M00120)
- Tetrahydrobiopterin biosynthesis, GTP => BH4 (M00842)
- Lipoic acid biosynthesis, eukaryotes, octanoyl-ACP => dihydrolipoyl-H (M00882)
- Lipoic acid biosynthesis, animals and bacteria, octanoyl-ACP => dihydrolipoyl-H => dihydrolipoyl-E2 (M00883)
- Molybdenum cofactor biosynthesis, GTP => molybdenum cofactor (M00880)
